adenosine nucleotides degradation II in an organism or community that the file does not name
Subsystem of output_orthofinder_from_ec042 (PaulineGHG/aucomana), a genome-scale metabolic model of an organism or community that the file does not name. It holds 5 reactions and 12 genes.

1. protein UshA precursor [includes: UDP-sugar hydrolase; 5'-nucleotidase] (AMP-DEPHOSPHORYLATION-RXN)
   AMP + H2O => adenosine + phosphate  (cytosol)
   Genes: (ECIAI1_2845) or (ECIAI1_2365) or (ECIAI1_4596) or (ECIAI1_0483)

2. adenosine deaminase (ADENODEAMIN-RXN)
   adenosine + H+ + H2O => inosine + ammonium  (cytosol)
   Genes: ECIAI1_1674

3. purine nucleoside phosphorylase (INOPHOSPHOR-RXN)
   inosine + phosphate <=> hypoxanthine + α-D-ribose-1-phosphate  (cytosol)
   Genes: ECIAI1_4607

4. putative xanthine dehydrogenase (RXN-7682)
   hypoxanthine + NAD+ + H2O => xanthine + NADH + H+  (cytosol)
   Genes: (ECIAI1_0285) or (ECIAI1_0287) or (ECIAI1_0286) or (ECIAI1_2987) or (ECIAI1_2986) or (ECIAI1_2988)

5. putative xanthine dehydrogenase (RXN0-901)
   xanthine + H2O + NAD+ <=> urate + NADH + H+  (cytosol)
   Genes: (ECIAI1_0285) or (ECIAI1_0287) or (ECIAI1_0286) or (ECIAI1_2987) or (ECIAI1_2986) or (ECIAI1_2988)

Genes: ECIAI1_1674, ECIAI1_2845, ECIAI1_2365, ECIAI1_4596, ECIAI1_0483, ECIAI1_4607, ECIAI1_0285, ECIAI1_0287, ECIAI1_0286, ECIAI1_2987, ECIAI1_2986, ECIAI1_2988